Pathway: Metabolic pathways - Kineothrix sp. MB12-C1 (part 2 of 4)
KEGG pathway kib01100
Organism: Kineothrix sp. MB12-C1 (Prokaryotes > Bacteria > Clostridia > Kineothrix)
Derived from the reference map by orthology, which does not show that the pathway is active here.
Only part of this genome's gene assignments is listed here.

[Tetrahydrofolate biosynthesis, GTP => THF (module M00126, partly present)]
(8) 6-(Hydroxymethyl)-7,8-dihydropterin <=> 6-Hydroxymethyl-7,8-dihydropterin diphosphate. ATP + 6-(Hydroxymethyl)-7,8-dihydropterin <=> AMP + 6-Hydroxymethyl-7,8-dihydropterin diphosphate (R03503, EC 2.7.6.3). Catalysed by dihydroneopterin aldolase / 2-amino-4-hydroxy-6-hydroxymethyldihydropteridine diphosphokinase: folK.
(9) From the product of step 7: 6-(Hydroxymethyl)-7,8-dihydropterin <=> Dihydropteroate. 6-(Hydroxymethyl)-7,8-dihydropterin + 4-Aminobenzoate <=> Dihydropteroate + H2O (R03066, EC 2.5.1.15). Catalysed by dihydropteroate synthase: folP (RBB56_15030).
(10) From the product of step 8: 6-Hydroxymethyl-7,8-dihydropterin diphosphate <=> Dihydropteroate. 6-Hydroxymethyl-7,8-dihydropterin diphosphate + 4-Aminobenzoate <=> Diphosphate + Dihydropteroate (R03067, EC 2.5.1.15). Catalysed by dihydropteroate synthase: folP.
(11) Dihydropteroate <=> Dihydrofolate. ATP + Dihydropteroate + L-Glutamate <=> ADP + Orthophosphate + Dihydrofolate (R02237, EC 6.3.2.12, 6.3.2.17). Catalysed by dihydrofolate synthase / folylpolyglutamate synthase: RBB56_13895, RBB56_15015.
(12) Dihydrofolate <=> Tetrahydrofolate. Tetrahydrofolate + NAD+ <=> Dihydrofolate + NADH + H+ (R00936, EC 1.5.1.3). Catalysed by dihydrofolate reductase: RBB56_14350. Alternatively: Tetrahydrofolate + NADP+ <=> Dihydrofolate + NADPH + H+ (R00939, EC 1.5.1.3). Catalysed by dihydrofolate reductase: RBB56_14350.

[Reductive pentose phosphate cycle (Calvin cycle) (module M00165, partly present)]
(1) CO2 + D-Ribulose 1,5-bisphosphate <=> 3-Phospho-D-glycerate. Reaction R00024.
(2) 3-Phospho-D-glycerate <=> 3-Phospho-D-glyceroyl phosphate. Reaction R01512 (RBB56_01000), as in step 4 of module M00003.
(3) 3-Phospho-D-glyceroyl phosphate <=> D-Glyceraldehyde 3-phosphate. Reaction R01061 (gap), as in step 5 of module M00003.
(4) D-Glyceraldehyde 3-phosphate <=> Glycerone phosphate. Reaction R01015 (tpiA), as in step 6 of module M00003.
(5) D-Glyceraldehyde 3-phosphate + Glycerone phosphate <=> D-Fructose 1,6-bisphosphate. Reaction R01068 (RBB56_03755, RBB56_06315, fba), as in step 7 of module M00003.
(6) D-Fructose 1,6-bisphosphate <=> D-Fructose 6-phosphate. Reaction R00762 (RBB56_02120), as in step 8 of module M00003.
(7) D-Fructose 6-phosphate + D-Glyceraldehyde 3-phosphate <=> D-Erythrose 4-phosphate + D-Xylulose 5-phosphate (R01067, EC 2.2.1.1). Catalysed by transketolase: RBB56_08330, RBB56_08335, RBB56_11240.
(8) D-Erythrose 4-phosphate + Glycerone phosphate <=> Sedoheptulose 1,7-bisphosphate. Sedoheptulose 1,7-bisphosphate <=> Glycerone phosphate + D-Erythrose 4-phosphate (R01829, EC 4.1.2.13). Catalysed by fructose-bisphosphate aldolase, class II: RBB56_03755, RBB56_06315, fba.
(9) From the product of step 7: D-Erythrose 4-phosphate + D-Fructose 6-phosphate <=> Sedoheptulose 7-phosphate + D-Glyceraldehyde 3-phosphate. Reaction R08575.
(10) From the product of step 8: Sedoheptulose 1,7-bisphosphate <=> Sedoheptulose 7-phosphate. Reaction R01845.
(11) Sedoheptulose 7-phosphate + D-Glyceraldehyde 3-phosphate <=> D-Ribose 5-phosphate + D-Xylulose 5-phosphate (R01641, EC 2.2.1.1). Catalysed by transketolase: RBB56_08330, RBB56_08335, RBB56_11240.
(12) D-Ribose 5-phosphate <=> D-Ribulose 5-phosphate (R01056, EC 5.3.1.6). Catalysed by ribose 5-phosphate isomerase B: rpiB (RBB56_07650).
(13) From the product of step 11: D-Xylulose 5-phosphate <=> D-Ribulose 5-phosphate. Reaction R01529.
(14) D-Ribulose 5-phosphate <=> D-Ribulose 1,5-bisphosphate. Reaction R01523.

[C5 isoprenoid biosynthesis, non-mevalonate pathway (module M00096, partly present)]
(1) D-Glyceraldehyde 3-phosphate + Pyruvate <=> 1-Deoxy-D-xylulose 5-phosphate. Pyruvate + D-Glyceraldehyde 3-phosphate <=> 1-Deoxy-D-xylulose 5-phosphate + CO2 (R05636, EC 2.2.1.7). Catalysed by 1-deoxy-D-xylulose-5-phosphate synthase: dxs (RBB56_01195).
(2) 1-Deoxy-D-xylulose 5-phosphate <=> 2-C-Methyl-D-erythritol 4-phosphate. 2-C-Methyl-D-erythritol 4-phosphate + NADP+ <=> 1-Deoxy-D-xylulose 5-phosphate + NADPH + H+ (R05688, EC 1.1.1.267). Catalysed by 1-deoxy-D-xylulose-5-phosphate reductoisomerase: dxr (RBB56_01385).
(3) 2-C-Methyl-D-erythritol 4-phosphate <=> 4-(Cytidine 5'-diphospho)-2-C-methyl-D-erythritol. 2-C-Methyl-D-erythritol 4-phosphate + CTP <=> 4-(Cytidine 5'-diphospho)-2-C-methyl-D-erythritol + Diphosphate (R05633, EC 2.7.7.60). Catalysed by 2-C-methyl-D-erythritol 4-phosphate cytidylyltransferase: ispD (RBB56_05410).
(4) 4-(Cytidine 5'-diphospho)-2-C-methyl-D-erythritol <=> 2-Phospho-4-(cytidine 5'-diphospho)-2-C-methyl-D-erythritol. 4-(Cytidine 5'-diphospho)-2-C-methyl-D-erythritol + ATP <=> 2-Phospho-4-(cytidine 5'-diphospho)-2-C-methyl-D-erythritol + ADP (R05634, EC 2.7.1.148). Catalysed by 4-diphosphocytidyl-2-C-methyl-D-erythritol kinase: ispE (RBB56_07180).
(5) 2-Phospho-4-(cytidine 5'-diphospho)-2-C-methyl-D-erythritol <=> 2-C-Methyl-D-erythritol 2,4-cyclodiphosphate. 2-Phospho-4-(cytidine 5'-diphospho)-2-C-methyl-D-erythritol <=> 2-C-Methyl-D-erythritol 2,4-cyclodiphosphate + CMP (R05637, EC 4.6.1.12). Catalysed by 2-C-methyl-D-erythritol 2,4-cyclodiphosphate synthase: ispF (RBB56_02295).
(6) 2-C-Methyl-D-erythritol 2,4-cyclodiphosphate <=> 1-Hydroxy-2-methyl-2-butenyl 4-diphosphate. 2-C-Methyl-D-erythritol 2,4-cyclodiphosphate + 2 Reduced ferredoxin <=> 1-Hydroxy-2-methyl-2-butenyl 4-diphosphate + H2O + 2 Oxidized ferredoxin (R08689, EC 1.17.7.1). Catalysed by (E)-4-hydroxy-3-methylbut-2-enyl-diphosphate synthase: ispG (RBB56_01365). Alternatively: 1-Hydroxy-2-methyl-2-butenyl 4-diphosphate + H2O + Oxidized flavodoxin <=> 2-C-Methyl-D-erythritol 2,4-cyclodiphosphate + Reduced flavodoxin (R10859, EC 1.17.7.3). Catalysed by (E)-4-hydroxy-3-methylbut-2-enyl-diphosphate synthase: ispG.
(7) 1-Hydroxy-2-methyl-2-butenyl 4-diphosphate <=> Isopentenyl diphosphate. 1-Hydroxy-2-methyl-2-butenyl 4-diphosphate + 2 Reduced ferredoxin + 2 H+ <=> Isopentenyl diphosphate + 2 Oxidized ferredoxin + H2O (R05884, EC 1.17.7.4). Catalysed by 4-hydroxy-3-methylbut-2-en-1-yl diphosphate reductase: ispH (RBB56_16475).
(8) Isopentenyl diphosphate <=> Dimethylallyl diphosphate. Reaction R01123.

[Histidine biosynthesis, PRPP => histidine (module M00026, partly present)]
(1) 5-Phospho-alpha-D-ribose 1-diphosphate <=> 1-(5-Phospho-D-ribosyl)-ATP. 1-(5-Phospho-D-ribosyl)-ATP + Diphosphate <=> ATP + 5-Phospho-alpha-D-ribose 1-diphosphate (R01071, EC 2.4.2.17). Catalysed by ATP phosphoribosyltransferase: hisG (RBB56_00585); ATP phosphoribosyltransferase regulatory subunit: hisZ (RBB56_00590).
(2) 1-(5-Phospho-D-ribosyl)-ATP <=> Phosphoribosyl-AMP. Reaction R04035.
(3) Phosphoribosyl-AMP <=> 5-(5-Phospho-D-ribosylaminoformimino)-1-(5-phosphoribosyl)-imidazole-4-carboxamide. Reaction R04037.
(4) 5-(5-Phospho-D-ribosylaminoformimino)-1-(5-phosphoribosyl)-imidazole-4-carboxamide <=> N-(5'-Phospho-D-1'-ribulosylformimino)-5-amino-1-(5''-phospho-D-ribosyl)-4-imidazolecarboxamide (R04640, EC 5.3.1.16). Catalysed by phosphoribosylformimino-5-aminoimidazole carboxamide ribotide isomerase: hisA (RBB56_02110).
(5) N-(5'-Phospho-D-1'-ribulosylformimino)-5-amino-1-(5''-phospho-D-ribosyl)-4-imidazolecarboxamide <=> D-erythro-1-(Imidazol-4-yl)glycerol 3-phosphate. N-(5'-Phospho-D-1'-ribulosylformimino)-5-amino-1-(5''-phospho-D-ribosyl)-4-imidazolecarboxamide + L-Glutamine <=> D-erythro-1-(Imidazol-4-yl)glycerol 3-phosphate + 1-(5'-Phosphoribosyl)-5-amino-4-imidazolecarboxamide + L-Glutamate (R04558, EC 4.3.2.10). Catalysed by imidazole glycerol-phosphate synthase subunit HisF: hisIE (RBB56_00570), hisF (RBB56_17625); imidazole glycerol-phosphate synthase subunit HisH: hisH (RBB56_17620).
(6) D-erythro-1-(Imidazol-4-yl)glycerol 3-phosphate <=> 3-(Imidazol-4-yl)-2-oxopropyl phosphate. D-erythro-1-(Imidazol-4-yl)glycerol 3-phosphate <=> 3-(Imidazol-4-yl)-2-oxopropyl phosphate + H2O (R03457, EC 4.2.1.19). Catalysed by imidazoleglycerol-phosphate dehydratase: hisB (RBB56_00575).
(7) 3-(Imidazol-4-yl)-2-oxopropyl phosphate <=> L-Histidinol phosphate. L-Histidinol phosphate + 2-Oxoglutarate <=> 3-(Imidazol-4-yl)-2-oxopropyl phosphate + L-Glutamate (R03243, EC 2.6.1.9). Catalysed by histidinol-phosphate aminotransferase: RBB56_13170.
(8) L-Histidinol phosphate <=> L-Histidinol. Reaction R03013.
(9) L-Histidinol <=> L-Histidinal. L-Histidinol + NAD+ <=> L-Histidinal + NADH + H+ (R03012, EC 1.1.1.23). Catalysed by histidinol dehydrogenase: hisD (RBB56_00580).
(10) L-Histidinal <=> L-Histidine. L-Histidinal + H2O + NAD+ <=> L-Histidine + NADH + H+ (R01163, EC 1.1.1.23). Catalysed by histidinol dehydrogenase: hisD.

[De novo purine biosynthesis, PRPP + glutamine => IMP (module M00048, partly present)]
(1) 5-Phospho-alpha-D-ribose 1-diphosphate + L-Glutamine <=> 5-Phosphoribosylamine. Reaction R01072.
(2) 5-Phosphoribosylamine <=> 5'-Phosphoribosylglycinamide. ATP + 5-Phosphoribosylamine + Glycine <=> ADP + Orthophosphate + 5'-Phosphoribosylglycinamide (R04144, EC 6.3.4.13). Catalysed by phosphoribosylamine---glycine ligase: purD (RBB56_02575).
(3) 5'-Phosphoribosylglycinamide <=> 5'-Phosphoribosyl-N-formylglycinamide. 10-Formyltetrahydrofolate + 5'-Phosphoribosylglycinamide <=> Tetrahydrofolate + 5'-Phosphoribosyl-N-formylglycinamide (R04325, EC 2.1.2.2). Catalysed by phosphoribosylglycinamide formyltransferase 1: purN (RBB56_02580).
(4) 5'-Phosphoribosyl-N-formylglycinamide <=> 2-(Formamido)-N1-(5'-phosphoribosyl)acetamidine. Reaction R04463.
(5) 2-(Formamido)-N1-(5'-phosphoribosyl)acetamidine <=> Aminoimidazole ribotide. ATP + 2-(Formamido)-N1-(5'-phosphoribosyl)acetamidine <=> ADP + Orthophosphate + Aminoimidazole ribotide (R04208, EC 6.3.3.1). Catalysed by phosphoribosylformylglycinamidine cyclo-ligase: purM (RBB56_02585).
(6) Aminoimidazole ribotide <=> 5-Carboxyamino-1-(5-phospho-D-ribosyl)imidazole. Reaction R07404.
(7) 5-Carboxyamino-1-(5-phospho-D-ribosyl)imidazole <=> 1-(5-Phospho-D-ribosyl)-5-amino-4-imidazolecarboxylate (R07405, EC 5.4.99.18). Catalysed by 5-(carboxyamino)imidazole ribonucleotide mutase: purE (RBB56_02590).
(8) 1-(5-Phospho-D-ribosyl)-5-amino-4-imidazolecarboxylate <=> 1-(5'-Phosphoribosyl)-5-amino-4-(N-succinocarboxamide)-imidazole. Reaction R04591.
(9) 1-(5'-Phosphoribosyl)-5-amino-4-(N-succinocarboxamide)-imidazole <=> 1-(5'-Phosphoribosyl)-5-amino-4-imidazolecarboxamide. 1-(5'-Phosphoribosyl)-5-amino-4-(N-succinocarboxamide)-imidazole <=> Fumarate + 1-(5'-Phosphoribosyl)-5-amino-4-imidazolecarboxamide (R04559, EC 4.3.2.2). Catalysed by adenylosuccinate lyase: purB (RBB56_14490).
(10) 1-(5'-Phosphoribosyl)-5-amino-4-imidazolecarboxamide <=> 1-(5'-Phosphoribosyl)-5-formamido-4-imidazolecarboxamide. 10-Formyltetrahydrofolate + 1-(5'-Phosphoribosyl)-5-amino-4-imidazolecarboxamide <=> Tetrahydrofolate + 1-(5'-Phosphoribosyl)-5-formamido-4-imidazolecarboxamide (R04560, EC 2.1.2.3). Catalysed by phosphoribosylaminoimidazolecarboxamide formyltransferase / IMP cyclohydrolase: purH (RBB56_13340).
(11) 1-(5'-Phosphoribosyl)-5-formamido-4-imidazolecarboxamide <=> IMP. IMP + H2O <=> 1-(5'-Phosphoribosyl)-5-formamido-4-imidazolecarboxamide (R01127, EC 3.5.4.10). Catalysed by phosphoribosylaminoimidazolecarboxamide formyltransferase / IMP cyclohydrolase: purH.

[Pimeloyl-ACP biosynthesis, BioC-BioH pathway, malonyl-ACP => pimeloyl-ACP (module M00572, partly present)]
(1) Malonyl-[acyl-carrier protein] <=> Malonyl-[acp] methyl ester. Reaction R09543.
(2) Malonyl-[acp] methyl ester <=> 3-Ketoglutaryl-[acp] methyl ester. Malonyl-[acp] methyl ester + Malonyl-[acyl-carrier protein] <=> 3-Ketoglutaryl-[acp] methyl ester + CO2 + Acyl-carrier protein (R10115, EC 2.3.1.179). Catalysed by 3-oxoacyl-[acyl-carrier-protein] synthase II: fabF.
(3) 3-Ketoglutaryl-[acp] methyl ester <=> 3-Hydroxyglutaryl-[acp] methyl ester. 3-Ketoglutaryl-[acp] methyl ester + NADPH + H+ <=> 3-Hydroxyglutaryl-[acp] methyl ester + NADP+ (R10116, EC 1.1.1.100). Catalysed by 3-oxoacyl-[acyl-carrier protein] reductase: fabG.
(4) 3-Hydroxyglutaryl-[acp] methyl ester <=> Enoylglutaryl-[acp] methyl ester. 3-Hydroxyglutaryl-[acp] methyl ester <=> Enoylglutaryl-[acp] methyl ester + H2O (R10117, EC 4.2.1.59). Catalysed by 3-hydroxyacyl-[acyl-carrier-protein] dehydratase: fabZ.
(5) Enoylglutaryl-[acp] methyl ester <=> Glutaryl-[acp] methyl ester. Reaction R10118.
(6) Glutaryl-[acp] methyl ester <=> 3-Ketopimeloyl-[acp] methyl ester. Glutaryl-[acp] methyl ester + Malonyl-[acyl-carrier protein] <=> 3-Ketopimeloyl-[acp] methyl ester + CO2 + Acyl-carrier protein (R10119, EC 2.3.1.179). Catalysed by 3-oxoacyl-[acyl-carrier-protein] synthase II: fabF.
(7) 3-Ketopimeloyl-[acp] methyl ester <=> 3-Hydroxypimeloyl-[acp] methyl ester. 3-Ketopimeloyl-[acp] methyl ester + NADPH + H+ <=> 3-Hydroxypimeloyl-[acp] methyl ester + NADP+ (R10120, EC 1.1.1.100). Catalysed by 3-oxoacyl-[acyl-carrier protein] reductase: fabG.
(8) 3-Hydroxypimeloyl-[acp] methyl ester <=> Enoylpimeloyl-[acp] methyl ester. 3-Hydroxypimeloyl-[acp] methyl ester <=> Enoylpimeloyl-[acp] methyl ester + H2O (R10121, EC 4.2.1.59). Catalysed by 3-hydroxyacyl-[acyl-carrier-protein] dehydratase: fabZ.
(9) Enoylpimeloyl-[acp] methyl ester <=> Pimeloyl-[acyl-carrier protein] methyl ester. Reaction R10122.
(10) Pimeloyl-[acyl-carrier protein] methyl ester <=> Pimeloyl-[acyl-carrier protein]. Reaction R09725.

[Shikimate pathway, phosphoenolpyruvate + erythrose-4P => chorismate (module M00022, partly present)]
(1) Phosphoenolpyruvate + D-Erythrose 4-phosphate <=> 2-Dehydro-3-deoxy-D-arabino-heptonate 7-phosphate. Phosphoenolpyruvate + D-Erythrose 4-phosphate + H2O <=> 2-Dehydro-3-deoxy-D-arabino-heptonate 7-phosphate + Orthophosphate (R01826, EC 2.5.1.54). Catalysed by 3-deoxy-7-phosphoheptulonate synthase: RBB56_01035; 3-deoxy-7-phosphoheptulonate synthase: aroF (RBB56_16625).
(2) 2-Dehydro-3-deoxy-D-arabino-heptonate 7-phosphate <=> 3-Dehydroquinate. 2-Dehydro-3-deoxy-D-arabino-heptonate 7-phosphate <=> 3-Dehydroquinate + Orthophosphate (R03083, EC 4.2.3.4). Catalysed by 3-dehydroquinate synthase: aroB (RBB56_00355).
(3) 3-Dehydroquinate <=> 3-Dehydroshikimate. 3-Dehydroquinate <=> 3-Dehydroshikimate + H2O (R03084, EC 4.2.1.10). Catalysed by 3-dehydroquinate dehydratase II: aroQ (RBB56_15770).
(4) 3-Dehydroshikimate <=> Shikimate. Reaction R02413.
(5) Shikimate <=> Shikimate 3-phosphate. Reaction R02412.
(6) Shikimate 3-phosphate <=> 5-O-(1-Carboxyvinyl)-3-phosphoshikimate. Phosphoenolpyruvate + Shikimate 3-phosphate <=> Orthophosphate + 5-O-(1-Carboxyvinyl)-3-phosphoshikimate (R03460, EC 2.5.1.19). Catalysed by 3-phosphoshikimate 1-carboxyvinyltransferase: aroA (RBB56_16615).
(7) 5-O-(1-Carboxyvinyl)-3-phosphoshikimate <=> Chorismate. 5-O-(1-Carboxyvinyl)-3-phosphoshikimate <=> Chorismate + Orthophosphate (R01714, EC 4.2.3.5). Catalysed by chorismate synthase: aroC (RBB56_13275).

[Guanine ribonucleotide biosynthesis, IMP => GDP,GTP (module M00050, partly present)]
(1) IMP <=> Xanthosine 5'-phosphate. IMP + NAD+ + H2O <=> Xanthosine 5'-phosphate + NADH + H+ (R01130, EC 1.1.1.205). Catalysed by IMP dehydrogenase: guaB (RBB56_13330).
(2) Xanthosine 5'-phosphate <=> GMP. ATP + Xanthosine 5'-phosphate + Ammonia <=> AMP + Diphosphate + GMP (R01230, EC 6.3.5.2). Catalysed by GMP synthase (glutamine-hydrolysing): guaA (RBB56_07095). Alternatively: ATP + Xanthosine 5'-phosphate + L-Glutamine + H2O <=> AMP + Diphosphate + GMP + L-Glutamate (R01231, EC 6.3.5.2). Catalysed by GMP synthase (glutamine-hydrolysing): guaA.
(3) GMP <=> GDP. ATP + GMP <=> ADP + GDP (R00332, EC 2.7.4.8). Catalysed by guanylate kinase: gmk (RBB56_01110).
(4) GDP <=> GTP. Reaction R00330.

[Phenylalanine biosynthesis, chorismate => phenylpyruvate => phenylalanine (module M00024, partly present)]
(1) Chorismate <=> Prephenate (R01715, EC 5.4.99.5). Catalysed by chorismate mutase: RBB56_13290; chorismate mutase / prephenate dehydratase: pheA (RBB56_15045).
(2) Prephenate <=> Phenylpyruvate. Prephenate <=> Phenylpyruvate + H2O + CO2 (R01373, EC 4.2.1.51). Catalysed by chorismate mutase / prephenate dehydratase: pheA.
(3) Phenylpyruvate <=> L-Phenylalanine. L-Phenylalanine + 2-Oxoglutarate <=> Phenylpyruvate + L-Glutamate (R00694, EC 2.6.1.1, 2.6.1.9). Catalysed by histidinol-phosphate aminotransferase: RBB56_13170; aspartate aminotransferase: RBB56_11790.

[C1-unit interconversion, prokaryotes (module M00140, partly present)]
(1) Tetrahydrofolate <=> 5,10-Methylenetetrahydrofolate. 5,10-Methylenetetrahydrofolate + Glycine + H2O <=> Tetrahydrofolate + L-Serine (R00945, EC 2.1.2.1). Catalysed by glycine hydroxymethyltransferase: glyA (RBB56_14270).
(2) 5,10-Methylenetetrahydrofolate <=> 5,10-Methenyltetrahydrofolate. 5,10-Methylenetetrahydrofolate + NADP+ <=> 5,10-Methenyltetrahydrofolate + NADPH (R01220, EC 1.5.1.5). Catalysed by methylenetetrahydrofolate dehydrogenase (NADP+) / methenyltetrahydrofolate cyclohydrolase: folD (RBB56_16765).
(3) 5,10-Methenyltetrahydrofolate <=> 10-Formyltetrahydrofolate. 5,10-Methenyltetrahydrofolate + H2O <=> 10-Formyltetrahydrofolate + H+ (R01655, EC 3.5.4.9). Catalysed by methylenetetrahydrofolate dehydrogenase (NADP+) / methenyltetrahydrofolate cyclohydrolase: folD.
(4) 10-Formyltetrahydrofolate <=> Tetrahydrofolate. Reaction R00943.

[Isoleucine biosynthesis, pyruvate => 2-oxobutanoate (module M00535, partly present)]
(1) Pyruvate <=> (R)-2-Methylmalate. Reaction R07399.
(2) (R)-2-Methylmalate <=> 2-Methylmaleate. (R)-2-Methylmalate <=> 2-Methylmaleate + H2O (R03896, EC 4.2.1.35). Catalysed by 3-isopropylmalate/(R)-2-methylmalate dehydratase large subunit: leuC; 3-isopropylmalate/(R)-2-methylmalate dehydratase small subunit: leuD.
(3) 2-Methylmaleate <=> D-erythro-3-Methylmalate. 2-Methylmaleate + H2O <=> D-erythro-3-Methylmalate (R03898, EC 4.2.1.35). Catalysed by 3-isopropylmalate/(R)-2-methylmalate dehydratase large subunit: leuC; 3-isopropylmalate/(R)-2-methylmalate dehydratase small subunit: leuD.
(4) D-erythro-3-Methylmalate <=> 2-Oxobutanoate. 2-Oxobutanoate + CO2 + NADH + H+ <=> D-erythro-3-Methylmalate + NAD+ (R00994, EC 1.1.1.85). Catalysed by 3-isopropylmalate dehydrogenase: leuB.

[Cysteine biosynthesis, methionine => cysteine (module M00609, partly present)]
(1) L-Methionine <=> S-Adenosyl-L-methionine. Orthophosphate + Diphosphate + S-Adenosyl-L-methionine <=> ATP + L-Methionine + H2O (R00177, EC 2.5.1.6). Catalysed by S-adenosylmethionine synthetase: metK (RBB56_06760).
(2) S-Adenosyl-L-methionine <=> S-Adenosyl-L-homocysteine (R10404, EC 2.1.1.-). Catalysed by putative AdoMet-dependent methyltransferase: RBB56_17260.
(3) S-Adenosyl-L-homocysteine <=> S-Ribosyl-L-homocysteine. Reaction R00194.
(4) S-Ribosyl-L-homocysteine <=> L-Homocysteine. S-Ribosyl-L-homocysteine <=> (S)-4,5-Dihydroxypentane-2,3-dione + L-Homocysteine (R01291, EC 4.4.1.21). Catalysed by S-ribosylhomocysteine lyase: RBB56_09765.
(5) L-Homocysteine <=> L-Cystathionine. Reaction R10305.
(6) L-Cystathionine <=> L-Cysteine. Reaction R01001.

[Ornithine-ammonia cycle (module M00978, partly present)]
(1) Ammonia <=> L-Glutamine. ATP + L-Glutamate + Ammonia <=> ADP + Orthophosphate + L-Glutamine (R00253, EC 6.3.1.2). Catalysed by glutamine synthetase: RBB56_03485.
(2) L-Glutamine <=> Carbamoyl phosphate. Reaction R00575.
(3) Carbamoyl phosphate <=> L-Citrulline. Carbamoyl phosphate + L-Ornithine <=> Orthophosphate + L-Citrulline (R01398, EC 2.1.3.3). Catalysed by ornithine carbamoyltransferase: argF (RBB56_06715).
(4) L-Citrulline <=> N-(L-Arginino)succinate. Reaction R01954.
(5) N-(L-Arginino)succinate <=> L-Arginine. N-(L-Arginino)succinate <=> Fumarate + L-Arginine (R01086, EC 4.3.2.1). Catalysed by argininosuccinate lyase: argH (RBB56_00920).
(6) L-Arginine <=> CO2 + Ammonia. Reaction R13308.

[CMP-Pse5Ac7Ac biosynthesis, UDP-GlcNAc => CMP-Pse5Ac7Ac (module M01007, partly present)]
(1) UDP-N-acetyl-alpha-D-glucosamine <=> UDP-2-acetamido-2,6-dideoxy-beta-L-arabino-hexos-4-ulose. UDP-N-acetyl-alpha-D-glucosamine <=> UDP-2-acetamido-2,6-dideoxy-beta-L-arabino-hexos-4-ulose + H2O (R09697, EC 4.2.1.115). Catalysed by UDP-N-acetylglucosamine 4,6-dehydratase: pseB (RBB56_12230).
(2) UDP-2-acetamido-2,6-dideoxy-beta-L-arabino-hexos-4-ulose <=> UDP-4-amino-4,6-dideoxy-N-acetyl-beta-L-altrosamine. Reaction R09825.
(3) UDP-4-amino-4,6-dideoxy-N-acetyl-beta-L-altrosamine <=> UDP-2,4-bis(acetamido)-2,4,6-trideoxy-beta-L-altropyranose. Reaction R09842.
(4) UDP-2,4-bis(acetamido)-2,4,6-trideoxy-beta-L-altropyranose <=> 2,4-Bis(acetamido)-2,4,6-trideoxy-beta-L-altropyranose. Reaction R09834.
(5) 2,4-Bis(acetamido)-2,4,6-trideoxy-beta-L-altropyranose <=> Pseudaminic acid. 2,4-Bis(acetamido)-2,4,6-trideoxy-beta-L-altropyranose + Phosphoenolpyruvate + H2O <=> Pseudaminic acid + Orthophosphate (R09841, EC 2.5.1.97). Catalysed by pseudaminic acid synthase: pseI (RBB56_12260).
(6) Pseudaminic acid <=> CMP-pseudaminic acid. Pseudaminic acid + CTP <=> CMP-pseudaminic acid + Diphosphate (R09843, EC 2.7.7.81). Catalysed by pseudaminic acid cytidylyltransferase: pseF (RBB56_12255).

[Serine biosynthesis, glycerate-3P => serine (module M00020, partly present)]
(1) 3-Phospho-D-glycerate <=> 3-Phosphonooxypyruvate. 3-Phospho-D-glycerate + NAD+ <=> 3-Phosphonooxypyruvate + NADH + H+ (R01513, EC 1.1.1.95). Catalysed by D-3-phosphoglycerate dehydrogenase / 2-oxoglutarate reductase: RBB56_16960.
(2) 3-Phosphonooxypyruvate <=> O-Phospho-L-serine. O-Phospho-L-serine + 2-Oxoglutarate <=> 3-Phosphonooxypyruvate + L-Glutamate (R04173, EC 2.6.1.52). Catalysed by phosphoserine aminotransferase: serC (RBB56_16955).
(3) O-Phospho-L-serine <=> L-Serine. Reaction R00582.

[Adenine ribonucleotide biosynthesis, IMP => ADP,ATP (module M00049, partly present)]
(1) IMP <=> N6-(1,2-Dicarboxyethyl)-AMP. Reaction R01135.
(2) N6-(1,2-Dicarboxyethyl)-AMP <=> AMP. N6-(1,2-Dicarboxyethyl)-AMP <=> Fumarate + AMP (R01083, EC 4.3.2.2). Catalysed by adenylosuccinate lyase: purB.
(3) AMP <=> ADP. ATP + AMP <=> 2 ADP (R00127, EC 2.7.4.3). Catalysed by adenylate kinase: RBB56_05970.
(4) ADP <=> ATP. Reaction R00331.

[Polyamine biosynthesis, arginine => agmatine => putrescine => spermidine (module M00133, partly present)]
(1) L-Arginine <=> Agmatine. Reaction R00566.
(2) Agmatine <=> Putrescine. Agmatine + H2O <=> Putrescine + Urea (R01157, EC 3.5.3.11). Catalysed by agmatinase: speB (RBB56_11425).
(3) New starting compound: S-Adenosyl-L-methionine <=> S-Adenosylmethioninamine. Reaction R00178.
(4) S-Adenosylmethioninamine + Putrescine <=> Spermidine. S-Adenosylmethioninamine + Putrescine <=> 5'-Methylthioadenosine + Spermidine (R01920, EC 2.5.1.16). Catalysed by spermidine synthase: speE (RBB56_11420).

[Glycogen degradation, glycogen => glucose-6P (module M00855, partly present)]
(1) Starch <=> D-Glucose 1-phosphate. Starch + Orthophosphate <=> Amylose + D-Glucose 1-phosphate (R02111, EC 2.4.1.1). Catalysed by glycogen phosphorylase: RBB56_04900, RBB56_07340; 4-alpha-glucanotransferase: malQ (RBB56_04845).
(2) D-Glucose 1-phosphate <=> D-Glucose 6-phosphate (R08639, EC 5.4.2.2). Catalysed by phosphoglucomutase: RBB56_12950.

[Further reactions]
  Hexanoyl-CoA <=> trans-Hex-2-enoyl-CoA. Hexanoyl-CoA + FAD <=> trans-Hex-2-enoyl-CoA + FADH2 (R04751, EC 1.3.8.1). Catalysed by butyryl-CoA dehydrogenase: RBB56_05620.
  3-Oxohexanoyl-CoA <=> Butanoyl-CoA + Acetyl-CoA. Acetyl-CoA + Butanoyl-CoA <=> CoA + 3-Oxohexanoyl-CoA (R01177, EC 2.3.1.9). Catalysed by acetyl-CoA C-acetyltransferase: RBB56_05635.
  Butanoyl-CoA <=> Crotonoyl-CoA. Butanoyl-CoA + FAD <=> FADH2 + Crotonoyl-CoA (R01175, EC 1.3.8.1). Catalysed by butyryl-CoA dehydrogenase: RBB56_05620.
  Crotonoyl-CoA <=> (S)-3-Hydroxybutanoyl-CoA. (S)-3-Hydroxybutanoyl-CoA <=> Crotonoyl-CoA + H2O (R03026, EC 4.2.1.150). Catalysed by short-chain-enoyl-CoA hydratase: RBB56_05630.
  Acetoacetyl-CoA <=> Acetyl-CoA. 2 Acetyl-CoA <=> CoA + Acetoacetyl-CoA (R00238, EC 2.3.1.9). Catalysed by acetyl-CoA C-acetyltransferase: RBB56_05635.
  Fumarate <=> (S)-Malate. (S)-Malate <=> Fumarate + H2O (R01082, EC 4.2.1.2). Catalysed by fumarate hydratase subunit alpha: RBB56_08825.
  Malonyl-CoA + Acyl-carrier protein <=> Malonyl-[acyl-carrier protein]. Malonyl-CoA + Acyl-carrier protein <=> CoA + Malonyl-[acyl-carrier protein] (R01626, EC 2.3.1.39). Catalysed by [acyl-carrier-protein] S-malonyltransferase: fabD (RBB56_08690).
  Acetaldehyde <=> Acetyl-CoA. Acetaldehyde + CoA + NAD+ <=> Acetyl-CoA + NADH + H+ (R00228, EC 1.2.1.10). Catalysed by acetaldehyde dehydrogenase / alcohol dehydrogenase: adhE (RBB56_15705).
  Acetyl-CoA <=> Pyruvate. 2 Reduced ferredoxin + Acetyl-CoA + CO2 + 2 H+ <=> 2 Oxidized ferredoxin + Pyruvate + CoA (R01196, EC 1.2.7.1). Catalysed by pyruvate-ferredoxin/flavodoxin oxidoreductase: nifJ (RBB56_09890).
  Acetyl-CoA <=> Pyruvate. Pyruvate + CoA + Oxidized flavodoxin <=> Acetyl-CoA + CO2 + Reduced flavodoxin (R10866, EC 1.2.8.1). Catalysed by pyruvate-ferredoxin/flavodoxin oxidoreductase: nifJ.
  Pyruvate <=> Phosphoenolpyruvate. ATP + Pyruvate + Orthophosphate <=> AMP + Phosphoenolpyruvate + Diphosphate (R00206, EC 2.7.9.1). Catalysed by pyruvate, orthophosphate dikinase: ppdK (RBB56_03325).
  2-Oxoglutarate <=> L-Glutamate. L-Glutamate + NADP+ + H2O <=> 2-Oxoglutarate + Ammonia + NADPH + H+ (R00248, EC 1.4.1.4). Catalysed by glutamate dehydrogenase (NADP+): gdhA (RBB56_15805).
  5'-Methylthioadenosine <=> S-Methyl-5-thio-D-ribose 1-phosphate. 5'-Methylthioadenosine + Orthophosphate <=> Adenine + S-Methyl-5-thio-D-ribose 1-phosphate (R01402, EC 2.4.2.28). Catalysed by purine-nucleoside/S-methyl-5'-thioadenosine phosphorylase / adenosine deaminase: pgeF (RBB56_17920).
  S-Methyl-5-thio-D-ribose 1-phosphate <=> S-Methyl-5-thio-D-ribulose 1-phosphate (R04420, EC 5.3.1.23). Catalysed by methylthioribose-1-phosphate isomerase: mtnA (RBB56_05595).
  Cobalt-sirohydrochlorin <=> Cobalt-factor III. Cobalt-sirohydrochlorin + S-Adenosyl-L-methionine <=> Cobalt-factor III + S-Adenosyl-L-homocysteine (R05808, EC 2.1.1.151). Catalysed by precorrin-2/cobalt-factor-2 C20-methyltransferase: cobI (RBB56_03130).
  Cobalt-factor III <=> Cobalt-precorrin 4. S-Adenosyl-L-methionine + Cobalt-factor III + Reduced acceptor <=> S-Adenosyl-L-homocysteine + Cobalt-precorrin 4 + Acceptor (R11580, EC 2.1.1.272). Catalysed by precorrin-3B C17-methyltransferase / cobalt-factor III methyltransferase: cobJ (RBB56_03180).
  Cobalt-precorrin 4 <=> Cobalt-precorrin 5A. Cobalt-precorrin 4 + S-Adenosyl-L-methionine <=> Cobalt-precorrin 5A + S-Adenosyl-L-homocysteine (R05810, EC 2.1.1.271). Catalysed by precorrin-4/cobalt-precorrin-4 C11-methyltransferase: cobM (RBB56_03190).
  Cobalt-precorrin 5B <=> Cobalt-precorrin 6. Cobalt-precorrin 5B + S-Adenosyl-L-methionine <=> Cobalt-precorrin 6 + S-Adenosyl-L-homocysteine (R07773, EC 2.1.1.195). Catalysed by cobalt-precorrin-5B (C1)-methyltransferase: cbiD (RBB56_03195).
  Cobalt-dihydro-precorrin 6 <=> Cobalt-precorrin 7. Cobalt-dihydro-precorrin 6 + S-Adenosyl-L-methionine <=> Cobalt-precorrin 7 + S-Adenosyl-L-homocysteine + CO2 (R07774, EC 2.1.1.196). Catalysed by precorrin-6B C5,15-methyltransferase / cobalt-precorrin-6B C5,C15-methyltransferase: cobK (RBB56_03175).
  Cobalt-precorrin 7 <=> Cobalt-precorrin 8. Cobalt-precorrin 7 + S-Adenosyl-L-methionine <=> Cobalt-precorrin 8 + S-Adenosyl-L-homocysteine (R07775, EC 2.1.1.289). Catalysed by precorrin-6B C5,15-methyltransferase / cobalt-precorrin-6B C5,C15-methyltransferase: cobK.
  Cobyrinate <=> Cob(II)yrinate a,c diamide. Cobyrinate + 2 L-Glutamine + 2 ATP + 2 H2O <=> Cob(II)yrinate a,c diamide + 2 L-Glutamate + 2 ADP + 2 Orthophosphate (R05815, EC 6.3.5.11). Catalysed by cobyrinic acid a,c-diamide synthase: RBB56_03170.
  Precorrin 2 <=> Precorrin 3A. S-Adenosyl-L-methionine + Precorrin 2 <=> S-Adenosyl-L-homocysteine + Precorrin 3A + H+ (R03948, EC 2.1.1.130). Catalysed by precorrin-2/cobalt-factor-2 C20-methyltransferase: cobI.
